Pathway: Metabolic pathways - Arcobacter iocasae (part 1 of 4)
KEGG pathway aie01100
Organism: Arcobacter iocasae (Prokaryotes > Bacteria > Campylobacterota > Arcobacter)
Projected from a reference pathway through KEGG orthologs, so not all of it need apply to this organism.
Only part of this genome's gene assignments is listed here.
Class: Pathway map

Fatty acid biosynthesis, elongation (module M00083, complete in this genome)
Step 1: Acetyl-[acyl-carrier protein] + Malonyl-[acyl-carrier protein] <=> Acetoacetyl-[acp]. Acetyl-[acyl-carrier protein] + Malonyl-[acyl-carrier protein] <=> Acetoacetyl-[acp] + CO2 + Acyl-carrier protein (R04355, EC 2.3.1.179). Catalysed by 3-oxoacyl-[acyl-carrier-protein] synthase II: LXN10_09040.
Step 2: Acetoacetyl-[acp] <=> (3R)-3-Hydroxybutanoyl-[acyl-carrier protein]. (3R)-3-Hydroxybutanoyl-[acyl-carrier protein] + NADP+ <=> Acetoacetyl-[acp] + NADPH + H+ (R04533, EC 1.1.1.100). Catalysed by 3-oxoacyl-[acyl-carrier protein] reductase: LXN10_05465.
Step 3: (3R)-3-Hydroxybutanoyl-[acyl-carrier protein] <=> But-2-enoyl-[acyl-carrier protein]. (3R)-3-Hydroxybutanoyl-[acyl-carrier protein] <=> But-2-enoyl-[acyl-carrier protein] + H2O (R04428, EC 4.2.1.59). Catalysed by 3-hydroxyacyl-[acyl-carrier-protein] dehydratase: fabZ (LXN10_05905).
Step 4: But-2-enoyl-[acyl-carrier protein] <=> Butyryl-[acp]. Butyryl-[acp] + NAD+ <=> But-2-enoyl-[acyl-carrier protein] + NADH + H+ (R04429, EC 1.3.1.9). Catalysed by enoyl-[acyl-carrier protein] reductase I: fabI (LXN10_08655). Alternatively: Butyryl-[acp] + NADP+ <=> But-2-enoyl-[acyl-carrier protein] + NADPH + H+ (R04430, EC 1.3.1.10). Catalysed by enoyl-[acyl-carrier protein] reductase I: fabI.
Step 5: Butyryl-[acp] + Malonyl-[acyl-carrier protein] <=> 3-Oxohexanoyl-[acp]. Butyryl-[acp] + Malonyl-[acyl-carrier protein] <=> 3-Oxohexanoyl-[acp] + CO2 + Acyl-carrier protein (R04952, EC 2.3.1.179). Catalysed by 3-oxoacyl-[acyl-carrier-protein] synthase II: LXN10_09040.
Step 6: 3-Oxohexanoyl-[acp] <=> (3R)-3-Hydroxyhexanoyl-[acyl-carrier protein]. (3R)-3-Hydroxyhexanoyl-[acyl-carrier protein] + NADP+ <=> 3-Oxohexanoyl-[acp] + NADPH + H+ (R04953, EC 1.1.1.100). Catalysed by 3-oxoacyl-[acyl-carrier protein] reductase: LXN10_05465.
Step 7: (3R)-3-Hydroxyhexanoyl-[acyl-carrier protein] <=> trans-Hex-2-enoyl-[acp]. (3R)-3-Hydroxyhexanoyl-[acyl-carrier protein] <=> trans-Hex-2-enoyl-[acp] + H2O (R04954, EC 4.2.1.59). Catalysed by 3-hydroxyacyl-[acyl-carrier-protein] dehydratase: fabZ.
Step 8: trans-Hex-2-enoyl-[acp] <=> Hexanoyl-[acp]. Hexanoyl-[acp] + NAD+ <=> trans-Hex-2-enoyl-[acp] + NADH + H+ (R04955, EC 1.3.1.9). Catalysed by enoyl-[acyl-carrier protein] reductase I: fabI. Alternatively: Hexanoyl-[acp] + NADP+ <=> trans-Hex-2-enoyl-[acp] + NADPH + H+ (R04956, EC 1.3.1.10). Catalysed by enoyl-[acyl-carrier protein] reductase I: fabI.
Step 9: Hexanoyl-[acp] + Malonyl-[acyl-carrier protein] <=> 3-Oxooctanoyl-[acp]. Hexanoyl-[acp] + Malonyl-[acyl-carrier protein] <=> 3-Oxooctanoyl-[acp] + CO2 + Acyl-carrier protein (R04957, EC 2.3.1.179). Catalysed by 3-oxoacyl-[acyl-carrier-protein] synthase II: LXN10_09040.
Step 10: 3-Oxooctanoyl-[acp] <=> (3R)-3-Hydroxyoctanoyl-[acyl-carrier protein]. (3R)-3-Hydroxyoctanoyl-[acyl-carrier protein] + NADP+ <=> 3-Oxooctanoyl-[acp] + NADPH + H+ (R04536, EC 1.1.1.100). Catalysed by 3-oxoacyl-[acyl-carrier protein] reductase: LXN10_05465.
Step 11: (3R)-3-Hydroxyoctanoyl-[acyl-carrier protein] <=> trans-Oct-2-enoyl-[acp]. (3R)-3-Hydroxyoctanoyl-[acyl-carrier protein] <=> trans-Oct-2-enoyl-[acp] + H2O (R04537, EC 4.2.1.59). Catalysed by 3-hydroxyacyl-[acyl-carrier-protein] dehydratase: fabZ.
Step 12: trans-Oct-2-enoyl-[acp] <=> Octanoyl-[acp]. Octanoyl-[acp] + NAD+ <=> trans-Oct-2-enoyl-[acp] + NADH + H+ (R04958, EC 1.3.1.9). Catalysed by enoyl-[acyl-carrier protein] reductase I: fabI. Alternatively: Octanoyl-[acp] + NADP+ <=> trans-Oct-2-enoyl-[acp] + NADPH + H+ (R04959, EC 1.3.1.10). Catalysed by enoyl-[acyl-carrier protein] reductase I: fabI.
Step 13: Octanoyl-[acp] + Malonyl-[acyl-carrier protein] <=> 3-Oxodecanoyl-[acp]. Octanoyl-[acp] + Malonyl-[acyl-carrier protein] <=> 3-Oxodecanoyl-[acp] + CO2 + Acyl-carrier protein (R04960, EC 2.3.1.179). Catalysed by 3-oxoacyl-[acyl-carrier-protein] synthase II: LXN10_09040.
Step 14: 3-Oxodecanoyl-[acp] <=> (3R)-3-Hydroxydecanoyl-[acyl-carrier protein]. (3R)-3-Hydroxydecanoyl-[acyl-carrier protein] + NADP+ <=> 3-Oxodecanoyl-[acp] + NADPH (R04534, EC 1.1.1.100). Catalysed by 3-oxoacyl-[acyl-carrier protein] reductase: LXN10_05465.
Step 15: (3R)-3-Hydroxydecanoyl-[acyl-carrier protein] <=> trans-Dec-2-enoyl-[acp]. (3R)-3-Hydroxydecanoyl-[acyl-carrier protein] <=> trans-Dec-2-enoyl-[acp] + H2O (R04535, EC 4.2.1.59). Catalysed by 3-hydroxyacyl-[acyl-carrier-protein] dehydratase: fabZ.
Step 16: trans-Dec-2-enoyl-[acp] <=> Decanoyl-[acp]. Decanoyl-[acp] + NAD+ <=> trans-Dec-2-enoyl-[acp] + NADH + H+ (R04961, EC 1.3.1.9). Catalysed by enoyl-[acyl-carrier protein] reductase I: fabI. Alternatively: Decanoyl-[acp] + NADP+ <=> trans-Dec-2-enoyl-[acp] + NADPH + H+ (R04962, EC 1.3.1.10). Catalysed by enoyl-[acyl-carrier protein] reductase I: fabI.
Step 17: Decanoyl-[acp] + Malonyl-[acyl-carrier protein] <=> 3-Oxododecanoyl-[acp]. Decanoyl-[acp] + Malonyl-[acyl-carrier protein] <=> 3-Oxododecanoyl-[acp] + CO2 + Acyl-carrier protein (R04963, EC 2.3.1.179). Catalysed by 3-oxoacyl-[acyl-carrier-protein] synthase II: LXN10_09040.
Step 18: 3-Oxododecanoyl-[acp] <=> (3R)-3-Hydroxydodecanoyl-[acyl-carrier protein]. (3R)-3-Hydroxydodecanoyl-[acyl-carrier protein] + NADP+ <=> 3-Oxododecanoyl-[acp] + NADPH + H+ (R04964, EC 1.1.1.100). Catalysed by 3-oxoacyl-[acyl-carrier protein] reductase: LXN10_05465.
Step 19: (3R)-3-Hydroxydodecanoyl-[acyl-carrier protein] <=> trans-Dodec-2-enoyl-[acp]. (3R)-3-Hydroxydodecanoyl-[acyl-carrier protein] <=> trans-Dodec-2-enoyl-[acp] + H2O (R04965, EC 4.2.1.59). Catalysed by 3-hydroxyacyl-[acyl-carrier-protein] dehydratase: fabZ.
Step 20: trans-Dodec-2-enoyl-[acp] <=> Dodecanoyl-[acyl-carrier protein]. Dodecanoyl-[acyl-carrier protein] + NAD+ <=> trans-Dodec-2-enoyl-[acp] + NADH + H+ (R04724, EC 1.3.1.9). Catalysed by enoyl-[acyl-carrier protein] reductase I: fabI. Alternatively: Dodecanoyl-[acyl-carrier protein] + NADP+ <=> trans-Dodec-2-enoyl-[acp] + NADPH + H+ (R04725, EC 1.3.1.10). Catalysed by enoyl-[acyl-carrier protein] reductase I: fabI.
Step 21: Dodecanoyl-[acyl-carrier protein] + Malonyl-[acyl-carrier protein] <=> 3-Oxotetradecanoyl-[acp]. Dodecanoyl-[acyl-carrier protein] + Malonyl-[acyl-carrier protein] <=> 3-Oxotetradecanoyl-[acp] + CO2 + Acyl-carrier protein (R04726, EC 2.3.1.179). Catalysed by 3-oxoacyl-[acyl-carrier-protein] synthase II: LXN10_09040.
Step 22: 3-Oxotetradecanoyl-[acp] <=> (3R)-3-Hydroxytetradecanoyl-[acyl-carrier protein]. (3R)-3-Hydroxytetradecanoyl-[acyl-carrier protein] + NADP+ <=> 3-Oxotetradecanoyl-[acp] + NADPH + H+ (R04566, EC 1.1.1.100). Catalysed by 3-oxoacyl-[acyl-carrier protein] reductase: LXN10_05465.
Step 23: (3R)-3-Hydroxytetradecanoyl-[acyl-carrier protein] <=> trans-Tetradec-2-enoyl-[acp]. (3R)-3-Hydroxytetradecanoyl-[acyl-carrier protein] <=> trans-Tetradec-2-enoyl-[acp] + H2O (R04568, EC 4.2.1.59). Catalysed by 3-hydroxyacyl-[acyl-carrier-protein] dehydratase: fabZ.
Step 24: trans-Tetradec-2-enoyl-[acp] <=> Tetradecanoyl-[acp]. Tetradecanoyl-[acp] + NAD+ <=> trans-Tetradec-2-enoyl-[acp] + NADH + H+ (R04966, EC 1.3.1.9). Catalysed by enoyl-[acyl-carrier protein] reductase I: fabI. Alternatively: Tetradecanoyl-[acp] + NADP+ <=> trans-Tetradec-2-enoyl-[acp] + NADPH + H+ (R04967, EC 1.3.1.10). Catalysed by enoyl-[acyl-carrier protein] reductase I: fabI.
Step 25: Tetradecanoyl-[acp] + Malonyl-[acyl-carrier protein] <=> 3-Oxohexadecanoyl-[acp]. Tetradecanoyl-[acp] + Malonyl-[acyl-carrier protein] <=> 3-Oxohexadecanoyl-[acp] + CO2 + Acyl-carrier protein (R04968, EC 2.3.1.179). Catalysed by 3-oxoacyl-[acyl-carrier-protein] synthase II: LXN10_09040.
Step 26: 3-Oxohexadecanoyl-[acp] <=> (3R)-3-Hydroxypalmitoyl-[acyl-carrier protein]. (3R)-3-Hydroxypalmitoyl-[acyl-carrier protein] + NADP+ <=> 3-Oxohexadecanoyl-[acp] + NADPH + H+ (R04543, EC 1.1.1.100). Catalysed by 3-oxoacyl-[acyl-carrier protein] reductase: LXN10_05465.
Step 27: (3R)-3-Hydroxypalmitoyl-[acyl-carrier protein] <=> trans-Hexadec-2-enoyl-[acp]. (3R)-3-Hydroxypalmitoyl-[acyl-carrier protein] <=> trans-Hexadec-2-enoyl-[acp] + H2O (R04544, EC 4.2.1.59). Catalysed by 3-hydroxyacyl-[acyl-carrier-protein] dehydratase: fabZ.
Step 28: trans-Hexadec-2-enoyl-[acp] <=> Hexadecanoyl-[acp]. Hexadecanoyl-[acp] + NAD+ <=> trans-Hexadec-2-enoyl-[acp] + NADH + H+ (R04969, EC 1.3.1.9). Catalysed by enoyl-[acyl-carrier protein] reductase I: fabI. Alternatively: Hexadecanoyl-[acp] + NADP+ <=> trans-Hexadec-2-enoyl-[acp] + NADPH + H+ (R04970, EC 1.3.1.10). Catalysed by enoyl-[acyl-carrier protein] reductase I: fabI.

Valine/isoleucine biosynthesis, pyruvate => valine / 2-oxobutanoate => isoleucine (module M00019, complete in this genome)
Step 1: Pyruvate <=> (S)-2-Acetolactate. (S)-2-Acetolactate + CO2 <=> 2 Pyruvate (R00226, EC 2.2.1.6). Catalysed by acetolactate synthase I/III small subunit: ilvN (LXN10_15190).
Step 2: (S)-2-Acetolactate <=> 3-Hydroxy-3-methyl-2-oxobutanoic acid (R05071, EC 1.1.1.86). Catalysed by ketol-acid reductoisomerase: ilvC (LXN10_05020).
Step 3: 3-Hydroxy-3-methyl-2-oxobutanoic acid => (R)-2,3-Dihydroxy-3-methylbutanoate. (R)-2,3-Dihydroxy-3-methylbutanoate + NADP+ <=> 3-Hydroxy-3-methyl-2-oxobutanoic acid + NADPH + H+ (R04440, EC 1.1.1.86). Catalysed by ketol-acid reductoisomerase: ilvC.
- Alternative to steps 2-3: (S)-2-Acetolactate => (R)-2,3-Dihydroxy-3-methylbutanoate. (R)-2,3-Dihydroxy-3-methylbutanoate + NADP+ <=> (S)-2-Acetolactate + NADPH + H+ (R04439, EC 1.1.1.86). Catalysed by ketol-acid reductoisomerase: ilvC.
Step 4: (R)-2,3-Dihydroxy-3-methylbutanoate <=> 3-Methyl-2-oxobutanoic acid. (R)-2,3-Dihydroxy-3-methylbutanoate <=> 3-Methyl-2-oxobutanoic acid + H2O (R04441, EC 4.2.1.9). Catalysed by dihydroxy-acid dehydratase: ilvD (LXN10_03525).
Step 5: 3-Methyl-2-oxobutanoic acid <=> L-Valine. Reaction R01214.
Step 6: New starting compound: 2-Oxobutanoate <=> (S)-2-Aceto-2-hydroxybutanoate. Pyruvate + 2-Oxobutanoate <=> (S)-2-Aceto-2-hydroxybutanoate + CO2 (R08648, EC 2.2.1.6). Catalysed by acetolactate synthase I/III small subunit: ilvN.
Step 7: (S)-2-Aceto-2-hydroxybutanoate <=> (R)-3-Hydroxy-3-methyl-2-oxopentanoate (R05069, EC 1.1.1.86). Catalysed by ketol-acid reductoisomerase: ilvC.
Step 8: (R)-3-Hydroxy-3-methyl-2-oxopentanoate => (R)-2,3-Dihydroxy-3-methylpentanoate. (R)-2,3-Dihydroxy-3-methylpentanoate + NADP+ <=> (R)-3-Hydroxy-3-methyl-2-oxopentanoate + NADPH + H+ (R05068, EC 1.1.1.86). Catalysed by ketol-acid reductoisomerase: ilvC.
Step 9: (R)-2,3-Dihydroxy-3-methylpentanoate <=> (S)-3-Methyl-2-oxopentanoic acid. (R)-2,3-Dihydroxy-3-methylpentanoate <=> (S)-3-Methyl-2-oxopentanoic acid + H2O (R05070, EC 4.2.1.9). Catalysed by dihydroxy-acid dehydratase: ilvD.
Step 10: (S)-3-Methyl-2-oxopentanoic acid <=> L-Isoleucine. Reaction R02199.

Histidine biosynthesis, PRPP => histidine (module M00026, complete in this genome)
Step 1: 5-Phospho-alpha-D-ribose 1-diphosphate <=> 1-(5-Phospho-D-ribosyl)-ATP. 1-(5-Phospho-D-ribosyl)-ATP + Diphosphate <=> ATP + 5-Phospho-alpha-D-ribose 1-diphosphate (R01071, EC 2.4.2.17). Catalysed by ATP phosphoribosyltransferase: hisG (LXN10_09240).
Step 2: 1-(5-Phospho-D-ribosyl)-ATP <=> Phosphoribosyl-AMP. 1-(5-Phospho-D-ribosyl)-ATP + H2O <=> Phosphoribosyl-AMP + Diphosphate (R04035, EC 3.6.1.31). Catalysed by phosphoribosyl-AMP cyclohydrolase / phosphoribosyl-ATP pyrophosphohydrolase: hisIE (LXN10_07900).
Step 3: Phosphoribosyl-AMP <=> 5-(5-Phospho-D-ribosylaminoformimino)-1-(5-phosphoribosyl)-imidazole-4-carboxamide. Phosphoribosyl-AMP + H2O <=> 5-(5-Phospho-D-ribosylaminoformimino)-1-(5-phosphoribosyl)-imidazole-4-carboxamide (R04037, EC 3.5.4.19). Catalysed by phosphoribosyl-AMP cyclohydrolase / phosphoribosyl-ATP pyrophosphohydrolase: hisIE.
Step 4: 5-(5-Phospho-D-ribosylaminoformimino)-1-(5-phosphoribosyl)-imidazole-4-carboxamide <=> N-(5'-Phospho-D-1'-ribulosylformimino)-5-amino-1-(5''-phospho-D-ribosyl)-4-imidazolecarboxamide. Reaction R04640.
Step 5: N-(5'-Phospho-D-1'-ribulosylformimino)-5-amino-1-(5''-phospho-D-ribosyl)-4-imidazolecarboxamide <=> D-erythro-1-(Imidazol-4-yl)glycerol 3-phosphate. N-(5'-Phospho-D-1'-ribulosylformimino)-5-amino-1-(5''-phospho-D-ribosyl)-4-imidazolecarboxamide + L-Glutamine <=> D-erythro-1-(Imidazol-4-yl)glycerol 3-phosphate + 1-(5'-Phosphoribosyl)-5-amino-4-imidazolecarboxamide + L-Glutamate (R04558, EC 4.3.2.10). Catalysed by imidazole glycerol-phosphate synthase subunit HisF: hisF (LXN10_07390); imidazole glycerol-phosphate synthase subunit HisH: hisH (LXN10_10085).
Step 6: D-erythro-1-(Imidazol-4-yl)glycerol 3-phosphate <=> 3-(Imidazol-4-yl)-2-oxopropyl phosphate. Reaction R03457.
Step 7: 3-(Imidazol-4-yl)-2-oxopropyl phosphate <=> L-Histidinol phosphate. L-Histidinol phosphate + 2-Oxoglutarate <=> 3-(Imidazol-4-yl)-2-oxopropyl phosphate + L-Glutamate (R03243, EC 2.6.1.9). Catalysed by histidinol-phosphate aminotransferase: hisC (LXN10_08675).
Step 8: L-Histidinol phosphate <=> L-Histidinol. L-Histidinol phosphate + H2O <=> L-Histidinol + Orthophosphate (R03013, EC 3.1.3.15). Catalysed by histidinol-phosphatase (PHP family): LXN10_03815.
Step 9: L-Histidinol <=> L-Histidinal. L-Histidinol + NAD+ <=> L-Histidinal + NADH + H+ (R03012, EC 1.1.1.23). Catalysed by histidinol dehydrogenase: hisD (LXN10_09685).
Step 10: L-Histidinal <=> L-Histidine. L-Histidinal + H2O + NAD+ <=> L-Histidine + NADH + H+ (R01163, EC 1.1.1.23). Catalysed by histidinol dehydrogenase: hisD.

Lysine biosynthesis, succinyl-DAP pathway, aspartate => lysine (module M00016, complete in this genome)
Step 1: L-Aspartate <=> 4-Phospho-L-aspartate. Reaction R00480.
Step 2: 4-Phospho-L-aspartate <=> L-Aspartate 4-semialdehyde. Reaction R02291.
Step 3: L-Aspartate 4-semialdehyde <=> (2S,4S)-4-Hydroxy-2,3,4,5-tetrahydrodipicolinate. L-Aspartate 4-semialdehyde + Pyruvate <=> (2S,4S)-4-Hydroxy-2,3,4,5-tetrahydrodipicolinate + H2O (R10147, EC 4.3.3.7). Catalysed by 4-hydroxy-tetrahydrodipicolinate synthase: dapA (LXN10_01320).
Step 4: (2S,4S)-4-Hydroxy-2,3,4,5-tetrahydrodipicolinate <=> 2,3,4,5-Tetrahydrodipicolinate. 2,3,4,5-Tetrahydrodipicolinate + NAD+ + H2O <=> (2S,4S)-4-Hydroxy-2,3,4,5-tetrahydrodipicolinate + NADH + H+ (R04198, EC 1.17.1.8). Catalysed by 4-hydroxy-tetrahydrodipicolinate reductase: dapB (LXN10_08825). Alternatively: 2,3,4,5-Tetrahydrodipicolinate + NADP+ + H2O <=> (2S,4S)-4-Hydroxy-2,3,4,5-tetrahydrodipicolinate + NADPH + H+ (R04199, EC 1.17.1.8). Catalysed by 4-hydroxy-tetrahydrodipicolinate reductase: dapB.
Step 5: 2,3,4,5-Tetrahydrodipicolinate <=> N-Succinyl-2-L-amino-6-oxoheptanedioate. Reaction R04365.
Step 6: N-Succinyl-2-L-amino-6-oxoheptanedioate <=> N-Succinyl-LL-2,6-diaminoheptanedioate. N-Succinyl-LL-2,6-diaminoheptanedioate + 2-Oxoglutarate <=> N-Succinyl-2-L-amino-6-oxoheptanedioate + L-Glutamate (R04475, EC 2.6.1.17). Catalysed by acetylornithine/N-succinyldiaminopimelate aminotransferase: LXN10_11600.
Step 7: N-Succinyl-LL-2,6-diaminoheptanedioate <=> LL-2,6-Diaminoheptanedioate. N-Succinyl-LL-2,6-diaminoheptanedioate + H2O <=> Succinate + LL-2,6-Diaminoheptanedioate (R02734, EC 3.5.1.18). Catalysed by succinyl-diaminopimelate desuccinylase: pepV (LXN10_13340), dapE (LXN10_14320).
Step 8: LL-2,6-Diaminoheptanedioate <=> meso-2,6-Diaminoheptanedioate (R02735, EC 5.1.1.7). Catalysed by diaminopimelate epimerase: dapF (LXN10_07740).
Step 9: meso-2,6-Diaminoheptanedioate <=> L-Lysine. meso-2,6-Diaminoheptanedioate <=> L-Lysine + CO2 (R00451, EC 4.1.1.20). Catalysed by diaminopimelate decarboxylase: lysA (LXN10_08660).

Heme biosynthesis, plants and bacteria, glutamate => heme (module M00121, complete in this genome)
Step 1: L-Glutamate <=> L-Glutamyl-tRNA(Glu). tRNA(Glu) + L-Glutamate + ATP <=> L-Glutamyl-tRNA(Glu) + Diphosphate + AMP (R05578, EC 6.1.1.17). Catalysed by glutamyl-tRNA synthetase: gltX (LXN10_07410), gltX (LXN10_15030).
Step 2: L-Glutamyl-tRNA(Glu) <=> (S)-4-Amino-5-oxopentanoate. L-Glutamyl-tRNA(Glu) + NADPH + H+ <=> (S)-4-Amino-5-oxopentanoate + tRNA(Glu) + NADP+ (R04109, EC 1.2.1.70). Catalysed by glutamyl-tRNA reductase: hemA (LXN10_09700).
Step 3: (S)-4-Amino-5-oxopentanoate <=> 5-Aminolevulinate. Reaction R02272.
Step 4: 5-Aminolevulinate <=> Porphobilinogen. 2 5-Aminolevulinate <=> Porphobilinogen + 2 H2O (R00036, EC 4.2.1.24). Catalysed by porphobilinogen synthase: hemB (LXN10_14885).
Step 5: Porphobilinogen <=> Hydroxymethylbilane. 4 Porphobilinogen + H2O <=> Hydroxymethylbilane + 4 Ammonia (R00084, EC 2.5.1.61). Catalysed by hydroxymethylbilane synthase: hemC (LXN10_04575).
Step 6: Hydroxymethylbilane <=> Uroporphyrinogen III. Reaction R03165.
Step 7: Uroporphyrinogen III <=> Coproporphyrinogen III. Uroporphyrinogen III <=> Coproporphyrinogen III + 4 CO2 (R03197, EC 4.1.1.37). Catalysed by uroporphyrinogen decarboxylase: hemE (LXN10_01830).
Step 8: Coproporphyrinogen III <=> Protoporphyrinogen IX. Coproporphyrinogen III + 2 S-Adenosyl-L-methionine <=> Protoporphyrinogen IX + 2 CO2 + 2 L-Methionine + 2 5'-Deoxyadenosine (R06895, EC 1.3.98.3). Catalysed by oxygen-independent coproporphyrinogen III oxidase: hemN (LXN10_14855).
Step 9: Protoporphyrinogen IX <=> Protoporphyrin. Reaction R03222 or R09489 or R12605.
Step 10: Protoporphyrin <=> Heme. Protoporphyrin + Fe2+ <=> Heme + 2 H+ (R00310, EC 4.98.1.1). Catalysed by protoporphyrin/coproporphyrin ferrochelatase: hemH (LXN10_08505), hemH (LXN10_10545).

Gluconeogenesis, oxaloacetate => fructose-6P (module M00003, complete in this genome)
Step 1: Oxaloacetate <=> Phosphoenolpyruvate. ATP + Oxaloacetate <=> ADP + Phosphoenolpyruvate + CO2 (R00341, EC 4.1.1.49). Catalysed by phosphoenolpyruvate carboxykinase (ATP): pckA (LXN10_14965).
Step 2: Phosphoenolpyruvate <=> 2-Phospho-D-glycerate. 2-Phospho-D-glycerate <=> Phosphoenolpyruvate + H2O (R00658, EC 4.2.1.11). Catalysed by enolase 1/2/3: eno (LXN10_05675).
Step 3: 2-Phospho-D-glycerate <=> 3-Phospho-D-glycerate (R01518, EC 5.4.2.12). Catalysed by 2,3-bisphosphoglycerate-independent phosphoglycerate mutase: gpmI (LXN10_03795).
Step 4: 3-Phospho-D-glycerate <=> 3-Phospho-D-glyceroyl phosphate. Reaction R01512.
Step 5: 3-Phospho-D-glyceroyl phosphate <=> D-Glyceraldehyde 3-phosphate. D-Glyceraldehyde 3-phosphate + Orthophosphate + NAD+ <=> 3-Phospho-D-glyceroyl phosphate + NADH + H+ (R01061, EC 1.2.1.12). Catalysed by glyceraldehyde 3-phosphate dehydrogenase (phosphorylating): gap (LXN10_08640).
Step 6: D-Glyceraldehyde 3-phosphate <=> Glycerone phosphate (R01015, EC 5.3.1.1). Catalysed by triosephosphate isomerase (TIM): LXN10_08650.
Step 7: Glycerone phosphate + D-Glyceraldehyde 3-phosphate <=> D-Fructose 1,6-bisphosphate. D-Fructose 1,6-bisphosphate <=> Glycerone phosphate + D-Glyceraldehyde 3-phosphate (R01068, EC 4.1.2.13). Catalysed by fructose-bisphosphate aldolase, class II: fbaA (LXN10_09640).
Step 8: D-Fructose 1,6-bisphosphate <=> D-Fructose 6-phosphate. Reaction R00762.

PreQ1 biosynthesis, GTP => 7-Aminomethyl-7-deazaguanine (module M00988, complete in this genome)
Step 1: GTP <=> Formamidopyrimidine nucleoside triphosphate. GTP + H2O <=> Formamidopyrimidine nucleoside triphosphate (R00428, EC 3.5.4.16). Catalysed by GTP cyclohydrolase IA: folE (LXN10_02785).
Step 2: Formamidopyrimidine nucleoside triphosphate <=> 2,5-Diaminopyrimidine nucleoside triphosphate. Formamidopyrimidine nucleoside triphosphate + H2O <=> 2,5-Diaminopyrimidine nucleoside triphosphate + Formate (R05046, EC 3.5.4.16). Catalysed by GTP cyclohydrolase IA: folE.
Step 3: 2,5-Diaminopyrimidine nucleoside triphosphate <=> 2,5-Diamino-6-(5'-triphosphoryl-3',4'-trihydroxy-2'-oxopentyl)-amino-4-oxopyrimidine (R05048, EC 3.5.4.16). Catalysed by GTP cyclohydrolase IA: folE.
Step 4: 2,5-Diamino-6-(5'-triphosphoryl-3',4'-trihydroxy-2'-oxopentyl)-amino-4-oxopyrimidine <=> 7,8-Dihydroneopterin 3'-triphosphate. 7,8-Dihydroneopterin 3'-triphosphate + H2O <=> 2,5-Diamino-6-(5'-triphosphoryl-3',4'-trihydroxy-2'-oxopentyl)-amino-4-oxopyrimidine (R04639, EC 3.5.4.16). Catalysed by GTP cyclohydrolase IA: folE.
Step 5: 7,8-Dihydroneopterin 3'-triphosphate <=> 6-Carboxy-5,6,7,8-tetrahydropterin. Reaction R09959.
Step 6: 6-Carboxy-5,6,7,8-tetrahydropterin <=> 7-Carboxy-7-carbaguanine. Reaction R10002.
Step 7: 7-Carboxy-7-carbaguanine <=> 7-Cyano-7-carbaguanine. 2 ATP + Ammonia + 7-Carboxy-7-carbaguanine <=> 2 AMP + 2 Diphosphate + 7-Cyano-7-carbaguanine (R09978, EC 6.3.4.20). Catalysed by 7-cyano-7-deazaguanine synthase: queC (LXN10_09065).
Step 8: 7-Cyano-7-carbaguanine <=> 7-Aminomethyl-7-carbaguanine. 7-Aminomethyl-7-carbaguanine + 2 NADP+ <=> 7-Cyano-7-carbaguanine + 2 NADPH + 2 H+ (R07605, EC 1.7.1.13). Catalysed by 7-cyano-7-deazaguanine reductase: queF (LXN10_06775).

Guanine ribonucleotide biosynthesis, IMP => GDP,GTP (module M00050, complete in this genome)
Step 1: IMP <=> Xanthosine 5'-phosphate. IMP + NAD+ + H2O <=> Xanthosine 5'-phosphate + NADH + H+ (R01130, EC 1.1.1.205). Catalysed by IMP dehydrogenase: guaB (LXN10_13390).
Step 2: Xanthosine 5'-phosphate <=> GMP. ATP + Xanthosine 5'-phosphate + Ammonia <=> AMP + Diphosphate + GMP (R01230, EC 6.3.5.2). Catalysed by GMP synthase (glutamine-hydrolysing): guaA (LXN10_00860). Alternatively: ATP + Xanthosine 5'-phosphate + L-Glutamine + H2O <=> AMP + Diphosphate + GMP + L-Glutamate (R01231, EC 6.3.5.2). Catalysed by GMP synthase (glutamine-hydrolysing): guaA.
Step 3: GMP <=> GDP. ATP + GMP <=> ADP + GDP (R00332, EC 2.7.4.8). Catalysed by guanylate kinase: gmk (LXN10_10515).
Step 4: GDP <=> GTP. ATP + GDP <=> ADP + GTP (R00330, EC 2.7.4.6). Catalysed by nucleoside-diphosphate kinase: ndk (LXN10_04670).

ADP-LDmanHep biosynthesis, sedoheptulose-7P => ADP-LDmanHep (module M00064, complete in this genome)
Step 1: Sedoheptulose 7-phosphate <=> D-glycero-beta-D-manno-Heptose 7-phosphate (R05645, EC 5.3.1.28). Catalysed by D-sedoheptulose 7-phosphate isomerase: gmhA (LXN10_11265).
Step 2: D-glycero-beta-D-manno-Heptose 7-phosphate <=> D-glycero-beta-D-manno-Heptose 1,7-bisphosphate. ATP + D-glycero-beta-D-manno-Heptose 7-phosphate <=> ADP + D-glycero-beta-D-manno-Heptose 1,7-bisphosphate (R05646, EC 2.7.1.167). Catalysed by D-beta-D-heptose 7-phosphate kinase / D-beta-D-heptose 1-phosphate adenosyltransferase: rfaE1 (LXN10_11260).
Step 3: D-glycero-beta-D-manno-Heptose 1,7-bisphosphate <=> D-glycero-beta-D-manno-Heptose 1-phosphate. D-glycero-beta-D-manno-Heptose 1,7-bisphosphate + H2O <=> D-glycero-beta-D-manno-Heptose 1-phosphate + Orthophosphate (R05647, EC 3.1.3.82). Catalysed by D-glycero-D-manno-heptose 1,7-bisphosphate phosphatase: gmhB (LXN10_11245).
Step 4: D-glycero-beta-D-manno-Heptose 1-phosphate <=> ADP-D-glycero-beta-D-manno-heptose. ATP + D-glycero-beta-D-manno-Heptose 1-phosphate <=> Diphosphate + ADP-D-glycero-beta-D-manno-heptose (R05644, EC 2.7.7.70). Catalysed by D-beta-D-heptose 7-phosphate kinase / D-beta-D-heptose 1-phosphate adenosyltransferase: rfaE1.
Step 5: ADP-D-glycero-beta-D-manno-heptose <=> ADP-L-glycero-beta-D-manno-heptose (R05176, EC 5.1.3.20). Catalysed by ADP-L-glycero-D-manno-heptose 6-epimerase: rfaD (LXN10_11255).

NAD biosynthesis, aspartate => quinolinate => NAD (module M00115, complete in this genome)
Step 1: L-Aspartate <=> Iminoaspartate. L-Aspartate + Oxygen <=> Iminoaspartate + Hydrogen peroxide (R00481, EC 1.4.3.16). Catalysed by L-aspartate oxidase: nadB (LXN10_00875).
Step 2: Iminoaspartate <=> Quinolinate. Quinolinate + 2 H2O + Orthophosphate <=> Iminoaspartate + Glycerone phosphate (R04292, EC 2.5.1.72). Catalysed by quinolinate synthase: nadA (LXN10_08930).
Step 3: Quinolinate <=> Nicotinate D-ribonucleotide. Nicotinate D-ribonucleotide + Diphosphate + CO2 <=> Quinolinate + 5-Phospho-alpha-D-ribose 1-diphosphate (R03348, EC 2.4.2.19). Catalysed by nicotinate-nucleotide pyrophosphorylase (carboxylating): nadC (LXN10_08935).
Step 4: Nicotinate D-ribonucleotide <=> Deamino-NAD+. ATP + Nicotinate D-ribonucleotide <=> Diphosphate + Deamino-NAD+ (R03005, EC 2.7.7.18). Catalysed by nicotinate-nucleotide adenylyltransferase: nadD (LXN10_08635).
Step 5: Deamino-NAD+ <=> NAD+. ATP + Deamino-NAD+ + Ammonia <=> AMP + Diphosphate + NAD+ (R00189, EC 6.3.1.5). Catalysed by NAD+ synthase: LXN10_00050.

UDP-MurNAc biosynthesis, Fru-6P => UDP-MurNAc (module M00995, complete in this genome)
Step 1: D-Fructose 6-phosphate <=> D-Glucosamine 6-phosphate. L-Glutamine + D-Fructose 6-phosphate <=> L-Glutamate + D-Glucosamine 6-phosphate (R00768, EC 2.6.1.16). Catalysed by glutamine---fructose-6-phosphate transaminase (isomerizing): glmS (LXN10_09965).
Step 2: D-Glucosamine 6-phosphate <=> alpha-D-Glucosamine 1-phosphate. alpha-D-Glucosamine 1-phosphate <=> D-Glucosamine 6-phosphate (R02060, EC 5.4.2.10). Catalysed by phosphoglucosamine mutase: glmM (LXN10_08100).
Step 3: alpha-D-Glucosamine 1-phosphate <=> N-Acetyl-alpha-D-glucosamine 1-phosphate. Acetyl-CoA + alpha-D-Glucosamine 1-phosphate <=> CoA + N-Acetyl-alpha-D-glucosamine 1-phosphate (R05332, EC 2.3.1.157). Catalysed by bifunctional UDP-N-acetylglucosamine pyrophosphorylase / glucosamine-1-phosphate N-acetyltransferase: glmU (LXN10_05400).
Step 4: N-Acetyl-alpha-D-glucosamine 1-phosphate <=> UDP-N-acetyl-alpha-D-glucosamine. UTP + N-Acetyl-alpha-D-glucosamine 1-phosphate <=> Diphosphate + UDP-N-acetyl-alpha-D-glucosamine (R00416, EC 2.7.7.23). Catalysed by bifunctional UDP-N-acetylglucosamine pyrophosphorylase / glucosamine-1-phosphate N-acetyltransferase: glmU.
Step 5: UDP-N-acetyl-alpha-D-glucosamine <=> UDP-N-acetyl-3-(1-carboxyvinyl)-D-glucosamine. Phosphoenolpyruvate + UDP-N-acetyl-alpha-D-glucosamine <=> UDP-N-acetyl-3-(1-carboxyvinyl)-D-glucosamine + Orthophosphate (R00660, EC 2.5.1.7). Catalysed by UDP-N-acetylglucosamine 1-carboxyvinyltransferase: murA (LXN10_02165).
Step 6: UDP-N-acetyl-3-(1-carboxyvinyl)-D-glucosamine <=> UDP-N-acetylmuramate. Reaction R03191 or R03192.

Tryptophan biosynthesis, chorismate => tryptophan (module M00023, complete in this genome)
Step 1: Chorismate <=> Anthranilate. Chorismate + Ammonia <=> Anthranilate + Pyruvate + H2O (R00985, EC 4.1.3.27). Catalysed by anthranilate synthase component I: LXN10_11190. Alternatively: Chorismate + L-Glutamine <=> Anthranilate + Pyruvate + L-Glutamate (R00986, EC 4.1.3.27). Catalysed by anthranilate synthase component I: LXN10_11190.
Step 2: Anthranilate <=> N-(5-Phospho-D-ribosyl)anthranilate. N-(5-Phospho-D-ribosyl)anthranilate + Diphosphate <=> Anthranilate + 5-Phospho-alpha-D-ribose 1-diphosphate (R01073, EC 2.4.2.18). Catalysed by anthranilate phosphoribosyltransferase: trpD (LXN10_14790).
Step 3: N-(5-Phospho-D-ribosyl)anthranilate <=> 1-(2-Carboxyphenylamino)-1-deoxy-D-ribulose 5-phosphate. Reaction R03509.
Step 4: 1-(2-Carboxyphenylamino)-1-deoxy-D-ribulose 5-phosphate <=> Indoleglycerol phosphate. Reaction R03508.
Step 5: Indoleglycerol phosphate <=> L-Tryptophan. L-Serine + Indoleglycerol phosphate <=> L-Tryptophan + D-Glyceraldehyde 3-phosphate + H2O (R02722, EC 4.2.1.20). Catalysed by tryptophan synthase alpha chain: trpA (LXN10_02935).

Citrate cycle, first carbon oxidation, oxaloacetate => 2-oxoglutarate (module M00010, complete in this genome)
Step 1: Oxaloacetate + Acetyl-CoA <=> Citrate. Citrate + CoA <=> Acetyl-CoA + H2O + Oxaloacetate (R00351, EC 2.3.3.5). Catalysed by 2-methylcitrate synthase: prpC (LXN10_04545).
Step 2: Citrate <=> Isocitrate. Citrate <=> cis-Aconitate + H2O (R01325, EC 4.2.1.3). Catalysed by aconitate hydratase 2 / 2-methylisocitrate dehydratase: LXN10_12980; aconitate hydratase A / 2-methylisocitrate dehydratase: acnA (LXN10_00545). Then: Isocitrate <=> cis-Aconitate + H2O (R01900, EC 4.2.1.3). Catalysed by aconitate hydratase 2 / 2-methylisocitrate dehydratase: LXN10_12980; aconitate hydratase A / 2-methylisocitrate dehydratase: acnA. Alternatively: Citrate <=> Isocitrate (R01324, EC 4.2.1.3). Catalysed by aconitate hydratase 2 / 2-methylisocitrate dehydratase: LXN10_12980; aconitate hydratase A / 2-methylisocitrate dehydratase: acnA.
Step 3: Isocitrate <=> 2-Oxoglutarate. Reaction R01899 then R00268 or R00267 or R00709.

Pentose phosphate pathway, non-oxidative phase, fructose-6P => ribose-5P (module M00007, complete in this genome)
Step 1: D-Fructose 6-phosphate + D-Glyceraldehyde 3-phosphate <=> D-Erythrose 4-phosphate + D-Xylulose 5-phosphate (R01067, EC 2.2.1.1). Catalysed by transketolase: tkt (LXN10_03300).
Step 2: D-Erythrose 4-phosphate + D-Fructose 6-phosphate <=> Sedoheptulose 7-phosphate + D-Glyceraldehyde 3-phosphate. Reaction R08575.
Step 3: Sedoheptulose 7-phosphate + D-Glyceraldehyde 3-phosphate <=> D-Ribose 5-phosphate + D-Xylulose 5-phosphate (R01641, EC 2.2.1.1). Catalysed by transketolase: tkt.
